A KEGG organism pathway
Organism: Caldicellulosiruptor hydrothermalis (Prokaryotes > Bacteria > other Bacillota > Caldicellulosiruptor)
Derived from the reference map by orthology, which does not show that the pathway is active here.

[Reactions]
  Sulfate => Adenylyl sulfate. ATP + Sulfate <=> Diphosphate + Adenylyl sulfate (R00529, EC 2.7.7.4). Catalysed by sulfate adenylyltransferase subunit 1: Calhy_1539; sulfate adenylyltransferase subunit 2: Calhy_1540.
  Adenylyl sulfate => Sulfite. AMP + Sulfite + FAD <=> Adenylyl sulfate + FADH2 (R08553, EC 1.8.99.2). Catalysed by adenylylsulfate reductase, subunit A: Calhy_1542; adenylylsulfate reductase, subunit B: Calhy_1541.

Name of this pathway: Sulfur cycle - Caldicellulosiruptor hydrothermalis
KEGG pathway chd01320
Class: Pathway map

[Modules complete in this genome]
  Cysteine biosynthesis, serine => cysteine (M00021)
